A KEGG organism pathway
Organism: Enterobacter roggenkampii 35734 (Prokaryotes > Bacteria > Enterobacteria > Enterobacter)
Genes are placed on KEGG's reference pathway by orthology. The organism may not use every step.
Only part of this genome's gene assignments is listed here.

## Reactions
  3-Oxo-OPC8-CoA => OPC6-CoA. OPC6-CoA + Acetyl-CoA <=> CoA + 3-Oxo-OPC8-CoA (R07891, EC 2.3.1.16). Catalysed by acetyl-CoA acyltransferase: fadI (LI67_016855), fadA (LI67_023295).
  3-Oxo-OPC6-CoA => OPC4-CoA. OPC4-CoA + Acetyl-CoA <=> CoA + 3-Oxo-OPC6-CoA (R07895, EC 2.3.1.16). Catalysed by acetyl-CoA acyltransferase: fadI, fadA.
  3-Oxo-OPC4-CoA => (+)-7-Isojasmonic acid CoA. (+)-7-Isojasmonic acid CoA + Acetyl-CoA <=> CoA + 3-Oxo-OPC4-CoA (R07899, EC 2.3.1.16). Catalysed by acetyl-CoA acyltransferase: fadI, fadA.
  Phosphatidylcholine => (9Z,12Z,15Z)-Octadecatrienoic acid. Phosphatidylcholine + H2O <=> 1-Acyl-sn-glycero-3-phosphocholine + (9Z,12Z,15Z)-Octadecatrienoic acid (R07859, EC 3.1.1.4). Catalysed by phospholipase A1/A2: LI67_023405.
  Phosphatidylcholine => (9Z,12Z,15Z)-Octadecatrienoic acid. Phosphatidylcholine + H2O <=> 2-Acyl-sn-glycero-3-phosphocholine + (9Z,12Z,15Z)-Octadecatrienoic acid (R07860, EC 3.1.1.32). Catalysed by phospholipase A1/A2: LI67_023405.

This pathway is alpha-Linolenic acid metabolism - Enterobacter roggenkampii 35734.
KEGG pathway ecls00592
Class: Metabolism > Lipid metabolism
